One subsystem of Gut microbiome atlas model msp_1787, a genome-scale metabolic model of Prevotella salivae (metagenomic species pangenome msp_1787): 16 reactions.
The model file names no subsystems; reactions are grouped by the subsystem or pathway that their identifiers have in BiGG, VMH, KEGG or MetaCyc, so a group may be only a fragment of its pathway.

1. Hexosaminidase, EC 3.2.1.52
   H2O + Chitobiose → 2 N-Acetyl-D-glucosamine  (cytosol)

2. N-Acyl-D-glucosamine 2-epimerase, EC 5.1.3.8
   N-Acetyl-D-glucosamine ⇌ N-Acetyl-D-mannosamine  (cytosol)

3. N-Acetylneuraminate pyruvate-lyase, EC 4.1.3.3
   Neu5Ac ⇌ Pyruvate + N-Acetyl-D-mannosamine  (cytosol)

4. D-Glucosamine 1-phosphate 1,6-phosphomutase, EC 5.4.2.10, 5.4.2.2
   D-Glucosamine1-phosphate ⇌ D-Glucosamine phosphate  (cytosol)

5. D-Glucosamine-6-phosphate ketol-isomerase(deaminating), EC 3.5.99.6
   H2O + D-Glucosamine phosphate ⇌ NH3 + D-fructose-6-phosphate  (cytosol)

6. UDP-2-acetamido-4-amino-2,4,6-trideoxyglucose:2-oxoglutarate, EC 2.6.1.34
   2-Oxoglutarate + UDP-2-acetamido-4-amino-2,4,6-trideoxyglucose → L-Glutamate + UDP-2-acetamido-4-dehydro-2,6-dideoxyglucose  (cytosol)

7. Acetyl-CoA:D-glucosamine-1-phosphate N-acetyltransferase, EC 2.3.1.157, 2.3.1.4
   Acetyl-CoA + D-Glucosamine1-phosphate → CoA + H+ + N-Acetyl-D-glucosamine1-phosphate  (cytosol)

8. UTP:N-acetyl-alpha-D-glucosamine-1-phosphate uridylyltransferase, EC 2.7.7.23
   UTP + N-Acetyl-D-glucosamine1-phosphate ⇌ PPi + UDP-N-acetylglucosamine  (cytosol)

9. UDP-N-acetyl-D-glucosamine 2-epimerase, EC 5.1.3.14
   UDP-N-acetylglucosamine ⇌ UDP-N-acetyl-D-mannosamine  (cytosol)

10. rxn01953, EC 3.1.4.-, 5.1.3.14
   H2O + UDP-N-acetyl-D-mannosamine → UDP + N-Acetyl-D-mannosamine  (cytosol)

11. Phosphoenolpyruvate:UDP-N-acetyl-D-glucosamine, EC 2.5.1.7
   UDP-N-acetylglucosamine + Phosphoenolpyruvate ⇌ Phosphate + H+ + UDP-N-acetylglucosamine enolpyruvate  (cytosol)

12. UDP-N-acetylmuramate:NADP+ oxidoreductase, EC 1.1.1.158
   NADH + H+ + UDP-N-acetylglucosamine enolpyruvate → NAD + UDP-MurNAc  (cytosol)

13. UDP-N-acetylmuramate:NADP+ oxidoreductase, EC 1.1.1.158
   NADPH + H+ + UDP-N-acetylglucosamine enolpyruvate → NADP + UDP-MurNAc  (cytosol)

14. rxn07474, EC 2.6.1.-
   2-Oxoglutarate + UDP-L-Ara4N → L-Glutamate + UDP-L-Ara4O  (cytosol)

15. N-acetylmuramate 6-phosphate hydrolase, EC 4.2.1.126
   H2O + MurNAc 6-phosphate → D-Lactate + N-Acetyl-D-glucosamine 6-phosphate  (cytosol)

16. N-Acetyl-D-glucosamine 6-phosphate 2-epimerase, EC 5.1.3.9
   N-Acetyl-D-glucosamine 6-phosphate ⇌ N-Acetylmannosamine 6-phosphate  (cytosol)

Subsystem: Amino sugar and nucleotide sugar metabolism